One subsystem of AGORA2 Bacteroides vulgatus CL09T03C04, a genome-scale metabolic model of Bacteroides vulgatus CL09T03C04, version 2.01: 17 reactions and 29 genes.

- L-aspartate + H2O + O2 -> Hydrogen peroxide + Ammonium + Oxaloacetate in the cytosol. L-aspartate oxidase (EC 1.4.3.16), encoded by HMPREF1058_RS11085 or WP_005850030.1.
- L-aspartate + Fumarate -> H+ + Iminoaspartate + Succinate in the cytosol. L-aspartate oxidase (EC 1.4.3.16), no gene assigned.
- Dihydroxyacetone phosphate + Iminoaspartate -> 2 H2O + phosphate + quinolinate(2-) in the cytosol. quinolinate synthase (EC 4.1.99.-), encoded by HMPREF1058_RS11230 or WP_005849968.1.
- 2 H+ + 5-Phospho-alpha-D-ribose 1-diphosphate + quinolinate(2-) -> CO2 + Nicotinate D-ribonucleotide + Diphosphate in the cytosol. Nicotinate-Nucleotide Diphosphorylase (Carboxylating) (EC 2.4.2.19), encoded by HMPREF1058_RS15940 or (WP_005847479.1 or HMPREF1058_RS16705).
- ATP + H+ + Nicotinate D-ribonucleotide -> Deamino-NAD+ + Diphosphate in the cytosol. Nicotinate-Nucleotide Adenylyltransferase (EC 2.7.7.1, 2.7.7.18), encoded by HMPREF1058_RS00500 or (HMPREF1058_RS12575 or WP_005851496.1 or WP_005845400.1 or WP_005848142.1) or HMPREF1058_RS00500.
- ATP + Deamino-NAD+ + Ammonium -> AMP + H+ + NAD+ + Diphosphate in the cytosol. NAD synthase (nh3) (EC 6.3.1.5, 6.3.5.1), encoded by HMPREF1058_RS15890 or WP_005851077.1.
- ATP + Deamino-NAD+ + L-glutamine + H2O -> AMP + L-glutamate + H+ + NAD+ + Diphosphate in the cytosol. NAD Synthase (Glutamine-Hydrolysing) (EC 6.3.5.1), encoded by HMPREF1058_RS15890 or WP_005851077.1.
- 5,6-Dimethylbenzimidazole + Nicotinate D-ribonucleotide -> N1-(5-Phospho-alpha-D-ribosyl)-5,6-dimethylbenzimidazole + H+ + Nicotinate in the cytosol. Nicotinate-nucleotide dimethylbenzimidazole phosphoribosyltransferase (EC 2.4.2.21), encoded by HMPREF1058_RS01275 or WP_005853381.1.
- H+ + Nicotinate + alpha-D-Ribose 1-phosphate <-> Nicotinate D-ribonucleoside + phosphate in the cytosol. nucleotide phosphatase (EC 2.4.2.1), encoded by (HMPREF1058_RS12885 or HMPREF1058_RS05765) or WP_005845051.1.
- ATP + Nicotinate D-ribonucleoside -> ADP + H+ + Nicotinate D-ribonucleotide in the cytosol. Nicotinate D-Ribonucleoside Kinase (EC 2.7.1.173), no gene assigned.
- H2O + Nicotinate D-ribonucleotide -> Nicotinate D-ribonucleoside + phosphate in the cytosol. Nicotinate D-Ribonucleotide Phosphohydrolase (EC 3.1.3.-, 3.1.3.5), encoded by HMPREF1058_RS00995 or HMPREF1058_RS00800 or WP_005853502.1_A or HMPREF1058_RS00805 or HMPREF1058_RS01000 or WP_005853502.1_B or HMPREF1058_RS17715.
- L-aspartate + O2 -> Hydrogen peroxide + H+ + Iminoaspartate in the cytosol. L-aspartate oxidase (EC 1.4.3.16), encoded by WP_005850030.1 or HMPREF1058_RS11085.
- ATP + NAD+ -> ADP + H+ + NADP+ in the cytosol. NAD Kinase (EC 2.7.1.23), encoded by WP_005840775.1 or HMPREF1058_RS08330.
- dTTP + NAD+ -> dTDP + H+ + NADP+ in the cytosol. NAD kinase (dTTP) (EC 2.7.1.23), encoded by WP_005840775.1 or HMPREF1058_RS08330.
- ATP + H+ + NMN -> NAD+ + Diphosphate in the cytosol. nicotinamide-nucleotide adenylyltransferase (EC 2.7.7.1, 2.7.7.18), encoded by (WP_005848142.1 or WP_005845400.1 or HMPREF1058_RS12575 or WP_005851496.1) or HMPREF1058_RS00500.
- ADP + H+ + NMN -> ATP + N-Ribosylnicotinamide in the cytosol. NMN phosphatase (EC 3.1.3.2), encoded by HMPREF1058_RS11945.
- phosphate + N-Ribosylnicotinamide <-> H+ + Nicotinamide + alpha-D-Ribose 1-phosphate in the cytosol. Purine-Nucleoside Phosphorylase (EC 2.4.2.-, 2.4.2.1), encoded by (HMPREF1058_RS12885 or HMPREF1058_RS05765) or HMPREF1058_RS12885 or WP_005845051.1.

Genes: HMPREF1058_RS11085, WP_005850030.1, WP_005840775.1, HMPREF1058_RS08330, HMPREF1058_RS15890, WP_005851077.1, WP_005848142.1, WP_005845400.1, HMPREF1058_RS12575, WP_005851496.1, HMPREF1058_RS00500, HMPREF1058_RS11945, HMPREF1058_RS01275, WP_005853381.1, HMPREF1058_RS15940, WP_005847479.1, HMPREF1058_RS16705, HMPREF1058_RS12885, HMPREF1058_RS05765, WP_005845051.1, HMPREF1058_RS00995, HMPREF1058_RS00800, WP_005853502.1_A, HMPREF1058_RS00805, HMPREF1058_RS01000, WP_005853502.1_B, HMPREF1058_RS17715, HMPREF1058_RS11230, WP_005849968.1

Subsystem: NAD metabolism